Galactose metabolism in Dehalococcoides ethenogenes (strain 195)
Subsystem of Path2Models BMID000000141418, a genome-scale metabolic model of Dehalococcoides ethenogenes (strain 195). It holds 9 reactions and 7 genes.
The model assigns no subsystems; reactions are grouped by the KEGG pathway of their KEGG reaction, so a group may be only a fragment of its pathway. Arrows are two-way because the pipeline did not curate directions.

reaction | equation | compartment | EC | gene rule | PMID
MNXR14890_i: ATP:alpha-D-glucose 6-phosphotransferase | H(+) + alpha-D-glucose 6-phosphate(2-) + ADP <-> ATP + alpha-D-glucose | intracellular | 2.7.1.1, 2.7.1.2 | DET_RS00235 | -
MNXR14892_i: alpha-D-Glucose 6-phosphate phosphohydrolase | H2O + alpha-D-glucose 6-phosphate(2-) <-> phosphate + alpha-D-glucose | intracellular | 3.1.3.9 | DET_RS00235 | -
MNXR4173_i: ATP:D-tagatose-6-phosphate 1-phosphotransferase | H(+) + D-tagatose 1,6-bisphosphate + ADP <-> ATP + D-tagatofuranose 6-phosphate(2-) | intracellular | 2.7.1.11, 2.7.1.144, 2.7.1.145, 2.7.1.56 | pfkB | -
MNXR59463_i: CTP:D-Tagatose 6-phosphate 1-phosphotransferase | 2 H(+) + D-tagatose 1,6-bisphosphate + CDP <-> CTP(3-) + D-tagatofuranose 6-phosphate(2-) | intracellular | 2.7.1.11 | pfkB | -
MNXR59464_i: UTP:D-Tagatose 6-phosphate 1-phosphotransferase | 2 H(+) + D-tagatose 1,6-bisphosphate + UDP <-> UTP (3-) + D-tagatofuranose 6-phosphate(2-) | intracellular | 2.7.1.11 | pfkB | -
MNXR59465_i: ITP:D-Tagatose 6-phosphate 1-phosphotransferase | 2 H(+) + D-tagatose 1,6-bisphosphate + IDP <-> ITP(3-) + D-tagatofuranose 6-phosphate(2-) | intracellular | 2.7.1.11 | pfkB | -
MNXR5031_i: D-tagatose 1,6-bisphosphate D-glyceraldehyde-3-phosphate-lyase (glycerone-phosphate-forming) | D-tagatose 1,6-bisphosphate <-> D-glyceraldehyde 3-phosphate + glycerone phosphate | intracellular | 4.1.2.40 | DET_RS06885 or MetaCyc_GJNF_1346_MONOMER | -
MNXR55998_i: UDP-glucose 4-epimerase | UDP-D-glucose(2-) <-> UDP-alpha-D-galactose | intracellular | 5.1.3.2 | DET_RS01155 | -
MNXR34277_i: alpha-D-Glucose 1-phosphate 1,6-phosphomutase | alpha-D-glucose 6-phosphate(2-) <-> alpha-D-glucose 1-phosphate(2-) | intracellular | 5.4.2.10, 5.4.2.2, 5.4.2.5, 5.4.2.6, 5.4.2.8 | MetaCyc_GJNF_510_MONOMER or MetaCyc_GJNF_528_MONOMER | -

Genes: DET_RS00235, pfkB, DET_RS06885, MetaCyc_GJNF_1346_MONOMER, DET_RS01155, MetaCyc_GJNF_510_MONOMER, MetaCyc_GJNF_528_MONOMER